Oxidative Phosphorylation in an organism or community that the file does not name
Subsystem of iCZ870_MM (zhangxinyuya/ecCZ870), a genome-scale metabolic model of an organism or community that the file does not name. It holds 4 reactions and 6 genes.
The model file names no subsystems; reactions are grouped by the subsystem or pathway that their identifiers have in BiGG, VMH, KEGG or MetaCyc, so a group may be only a fragment of its pathway.

1. Dimethyl sulfoxide reductase (Menaquinol 8) (periplasm) (rxn08355_c)
   DMSO + Menaquinol 8 <-> H2O + Methyl sulfide + Menaquinone 8  (cytosol)

2. glycerol-3-phosphate dehydrogenase (menaquinone-8) (rxn08557_c), EC 1.1.99.5
   Glycerol-3-phosphate + Menaquinone 8 -> Glycerone-phosphate + Menaquinol 8  (cytosol)

3. Nitrate reductase (Menaquinol-8) (rxn10121_c)
   2 H+ [cytosol] + Nitrate [cytosol] + Menaquinol 8 [cytosol] -> H2O [cytosol] + Nitrite [cytosol] + Menaquinone 8 [cytosol] + 2 H+ [extracellular]
   Genes: narJ [CEY17_RS06475] and narH [CEY17_RS06480] and narI [CEY17_RS06470] and CEY17_RS06485 and CEY17_RS14950

4. NADH dehydrogenase (menaquinone-8 & 0 protons) (rxn08971_c), EC 1.6.5.3
   NADH + H+ + Menaquinone 8 -> NAD + Menaquinol 8  (cytosol)
   Genes: CEY17_RS07865